Cardiolipin Biosynthesis CL(18:1(11Z)/18:3(6Z,9Z,12Z)/20:0/22:1(13Z)) (SMP0081835, PW082851)

Organism: Arabidopsis thaliana
Category: Metabolic

Reactions:
1. NADH + Dihydroxyacetone phosphate + Hydrogen Ion => NAD + Glycerol 3-phosphate; enzyme: Glycerol-3-phosphate dehydrogenase [NAD(+)], chloroplastic (DHAPRD)
2. Glycerol 3-phosphate + cis-Vaccenoyl-CoA => Coenzyme A + LPA(18:1(11Z)/0:0); enzyme: glycerol-3-phosphate acyltransferase 1 (GPAT1)
3. gamma-Linolenoyl-CoA + LPA(18:1(11Z)/0:0) => Coenzyme A + PA(18:1(11Z)/18:3(6Z,9Z,12Z)); enzyme: 1-acyl-sn-glycerol-3-phosphate acyltransferase 3 (LPAT3)
4. Transport: PA(18:1(11Z)/18:3(6Z,9Z,12Z)) [Mitochondrial Outer Membrane] => PA(18:1(11Z)/18:3(6Z,9Z,12Z)) [Mitochondrial Inner Membrane]
5. PA(18:1(11Z)/18:3(6Z,9Z,12Z)) + Cytidine triphosphate => Pyrophosphate + CDP-DG(18:1(11Z)/18:3(6Z,9Z,12Z)); enzyme: Phosphatidate cytidylyltransferase 1 (CDS1); EC 2.7.7.41
6. CDP-DG(18:1(11Z)/18:3(6Z,9Z,12Z)) + Glycerol 3-phosphate => PGP(18:1(11Z)/18:3(6Z,9Z,12Z)) + Cytidine monophosphate; enzyme: CDP-diacylglycerol--glycerol-3-phosphate 3-phosphatidyltransferase 1, chloroplastic (PGP1); EC 2.7.8.5
7. PGP(18:1(11Z)/18:3(6Z,9Z,12Z)) + Water => PG(18:1(11Z)/18:3(6Z,9Z,12Z)) + Phosphate; enzyme: Putative dual specificity protein phosphatase DSP8 (AT2G35680)
8. CDP-DG(20:0/22:1(13Z)) + PG(18:1(11Z)/18:3(6Z,9Z,12Z)) => CL(18:1(11Z)/18:3(6Z,9Z,12Z)/20:0/22:1(13Z)) + Cytidine monophosphate; enzyme: Cardiolipin synthase (CMP-forming), mitochondrial (CLS)

Linked pathways:
Glycolysis via Dihydroxyacetone phosphate

Proteins:
Cardiolipin synthase (CMP-forming), mitochondrial (CLS, Q93YW7); Phosphatidate cytidylyltransferase 1 (CDS1, O04928); 1-acyl-sn-glycerol-3-phosphate acyltransferase 3 (LPAT3, Q9SYC8); Putative dual specificity protein phosphatase DSP8 (AT2G35680, Q9ZQP1); glycerol-3-phosphate acyltransferase 1 (GPAT1, Q9SHJ5); CDP-diacylglycerol--glycerol-3-phosphate 3-phosphatidyltransferase 1, chloroplastic (PGP1, O80952); Glycerol-3-phosphate dehydrogenase [NAD(+)] 1, chloroplastic (DHAPRD, Q9SCX9)

Metabolites:
CDP-DG(18:1(11Z)/18:3(6Z,9Z,12Z)); CDP-DG(20:0/22:1(13Z)); CL(18:1(11Z)/18:3(6Z,9Z,12Z)/20:0/22:1(13Z)); Coenzyme A; Cytidine monophosphate; Cytidine triphosphate; Dihydroxyacetone phosphate; Glycerol 3-phosphate; Hydrogen Ion; LPA(18:1(11Z)/0:0); NAD; NADH; PA(18:1(11Z)/18:3(6Z,9Z,12Z)); PG(18:1(11Z)/18:3(6Z,9Z,12Z)); PGP(18:1(11Z)/18:3(6Z,9Z,12Z)); Phosphate; Pyrophosphate; Water; cis-Vaccenoyl-CoA; gamma-Linolenoyl-CoA

Summary:
Cardiolipin (CL) is an important component of the inner mitochondrial membrane, and it is essential for the optimal function of numerous enzymes that are involved in mitochondrial energy metabolism (Wikipedia). Cardiolipin biosynthesis occurs mainly in the mitochondria. All membrane-localized enzymes are coloured dark green in the image. First, dihydroxyacetone phosphate (or glycerone phosphate) from glycolysis is used by the chloroplastic enzyme glycerol-3-phosphate dehydrogenase [NAD(+)] to synthesize sn-glycerol 3-phosphate. Second, the mitochondrial enzyme glycerol-3-phosphate acyltransferase esterifies an acyl-group to the sn-1 position of sn-glycerol 3-phosphate to form 1-acyl-sn-glycerol 3-phosphate (lysophosphatidic acid or LPA). Third, the enzyme 1-acyl-sn-glycerol-3-phosphate acyltransferase converts LPA into phosphatidic acid (PA or 1,2-diacyl-sn-glycerol 3-phosphate) by esterifying an acyl-group to the sn-2 position of the glycerol backbone. PA is then transferred to the inner mitochondrial membrane to continue cardiolipin synthesis. Fourth, magnesium-dependent phosphatidate cytidylyltransferase catalyzes the conversion of PA into CDP-diacylglycerol. Fifth, CDP-diacylglycerol--glycerol-3-phosphate 3-phosphatidyltransferase synthesizes phosphatidylglycerophosphate (PGP). Sixth, phosphatidylglycerophosphatase and protein-tyrosine phosphatase dephosphorylates PGP to form phosphatidylglycerol (PG). Last, cardiolipin synthase catalyzes the synthesis of cardiolipin by transferring a phosphatidyl group from a second CDP-diacylglycerol to PG. It requires a divalent metal cation cofactor.